One subsystem of AGORA2 Enterobacter nov ERR2221249, a genome-scale metabolic model of Enterobacter nov ERR2221249, version 2.01: 4 reactions and 2 genes.

- 4-Hydroxymethylsalicylate + 2 proton + Nicotinamide adenine dinucleotide - reduced + O2 => 4-Hydroxymethylcatechol + Carbon dioxide + Water + Nicotinamide adenine dinucleotide in the cytosol. salicylate,NADH:oxygen oxidoreductase (EC 1.14.13.1), encoded by ERR2221249.contigs.RAST.CDS.3613. MetaNetX MNXR74932.
- 2 proton + m-Cresotic acid + Nicotinamide adenine dinucleotide - reduced + O2 => 4-Methylcatechol + Carbon dioxide + Water + Nicotinamide adenine dinucleotide in the cytosol. salicylate,NADH:oxygen oxidoreductase (EC 1.14.13.1), encoded by ERR2221249.contigs.RAST.CDS.3613. MetaNetX MNXR60327.
- Naphthyl-2-methyl-succinic acid + Succinyl-CoA <=> Naphthyl-2-methyl-succinyl-CoA + Succinate in the cytosol. Acetyl-CoA:acetoacetyl-CoA transferase, alpha subunit (EC 2.8.3.8) (EC 2.8.3.-), encoded by unknown gene and ERR2221249.contigs.RAST.CDS.677. MetaNetX MNXR74912.
- 3-Methylsalicylate + 2 proton + Nicotinamide adenine dinucleotide - reduced + O2 => 3-Methylcatechol + Carbon dioxide + Water + Nicotinamide adenine dinucleotide in the cytosol. salicylate,NADH:oxygen oxidoreductase (EC 1.14.13.1), encoded by ERR2221249.contigs.RAST.CDS.3613. MetaNetX MNXR60320.

Genes: ERR2221249.contigs.RAST.CDS.3613, ERR2221249.contigs.RAST.CDS.677

Subsystem: Naphthalene degradation